A KEGG organism pathway
Organism: Sphingorhabdus sp. M41 (Prokaryotes > Bacteria > Alphaproteobacteria > Sphingorhabdus)
Projected from a reference pathway through KEGG orthologs, so not all of it need apply to this organism.

## Interactions and regulation (reference wiring, genes placed by orthology)
* Key: -> activation, -| inhibition, => induced expression, =| repressed expression, --- binding, -+- dissociation, ..> indirect effect, -/- lost interaction, ... state change.
* AZE99_03500 [iscS]/AZE99_06960 [iscS]/AZE99_06965 [iscS] -> sseA
* AZE99_08435 [moaD] --- AZE99_14175 [moeB]
* AZE99_08435 [moaD] -> AZE99_08430 [MOCS2B]
* AZE99_03500 [iscS]/AZE99_06960 [iscS]/AZE99_06965 [iscS] -> AZE99_14175 [moeB]

## Genes
* AZE99_03500: hypothetical protein [K04487; EC 2.8.1.7]
* AZE99_06960: aminotransferase [K04487; EC 2.8.1.7]
* AZE99_06965: aminotransferase [K04487; EC 2.8.1.7]
* sseA (AZE99_02680): 3-mercaptopyruvate sulfurtransferase [K01011; EC 2.8.1.1, 2.8.1.2]
* AZE99_01430: tRNA(5-methylaminomethyl-2-thiouridylate)-methyltransferase [K00566; EC 2.8.1.13]
* AZE99_08430: hypothetical protein [K03635; EC 2.8.1.12]
* AZE99_06425: cyclic pyranopterin phosphate synthase MoaA [K03639; EC 4.1.99.22]
* AZE99_08435: molybdopterin synthase sulfur carrier subunit [K03636]
* AZE99_14175: molybdopterin biosynthesis protein MoeB [K21029; EC 2.7.7.80]
* moaC (AZE99_06250): cyclic pyranopterin monophosphate synthase accessory protein [K03637; EC 4.6.1.17]
* AZE99_06345: molybdenum cofactor biosynthesis protein [K03638; EC 2.7.7.75]

This pathway is Sulfur relay system - Sphingorhabdus sp. M41.
KEGG pathway sphg04122
Class: Genetic Information Processing > Folding, sorting and degradation
